One subsystem of Path2Models BMID000000140209, a genome-scale metabolic model of Frankia sp. (strain EuI1c): 1 reaction and 2 genes.
The model assigns no subsystems; reactions are grouped by the KEGG pathway of their KEGG reaction, so a group may be only a fragment of its pathway. Arrows are two-way because the pipeline did not curate directions.

1. sedoheptulose-7-phosphate:D-glyceraldehyde-3-phosphate glycolaldehydetransferase, EC 2.2.1.-, 2.2.1.1
   sedoheptulose 7-phosphate(2-) + 1-deoxy-1-imino-D-erythrose 4-phosphate <-> 3-amino-3-deoxy-D-fructose 6-phosphate + D-ribose 5-phosphate  (intracellular)
   Genes: FraEuI1c_2218 or FraEuI1c_6477

Subsystem: Biosynthesis of ansamycins